Miscellaneous in Enterococcus faecium E1039
Subsystem of AGORA2 Enterococcus faecium E1039, a genome-scale metabolic model of Enterococcus faecium E1039, version 2.01. It holds 10 reactions and 17 genes.

- Amide + H2O ⇌ R total + Ammonium in the cytosol. Amide hydrolase, encoded by EFME1039_RS15095 or (WP_002295271.1 or EFME1039_RS09045).
- L-arginine + Glyceraldehyde 3-phosphate ⇌ H+ + L-N2-(2-Carboxyethyl)arginine + phosphate in the cytosol. D-Glyceraldehyde 3-phosphate phosphatase, encoded by EFME1039_RS11870 or EFME1039_RS15540 or WP_002289003.1 or WP_002299679.1.
- CO2 + H2O ⇌ H+ + Bicarbonate in the cytosol. Carboxylic Acid Dissociation (EC 4.2.1.1), encoded by WP_002318762.1.
- 2-Hydroxymethylnaphthalene + NAD+ ⇌ 2-Naphthaldehyde + H+ + NADH in the cytosol. alcohol:NAD+ oxidoreductase, encoded by WP_002319497.1 or WP_002318804.1 or EFME1039_RS14050 or WP_002319466.1.
- 1-Hydroxymethylnaphthalene + NAD+ ⇌ 1-Naphthaldehyde + H+ + NADH in the cytosol. alcohol:NAD+ oxidoreductase, encoded by EFME1039_RS14050 or WP_002319466.1 or WP_002318804.1 or WP_002319497.1.
- Primary alcohol + NAD+ ⇌ Aldehyde + H+ + NADH in the cytosol. primary_alcohol:NAD+ oxidoreductase, encoded by EFME1039_RS14050 or WP_002319466.1 or WP_002318804.1 or WP_002319497.1.
- [Acetyl-CoA carboxylase] phosphate + H2O ⇌ [Acetyl-CoA carboxylase] + H+ + phosphate in the cytosol. [Acetyl-CoA carboxylase] phosphate phosphohydrolase, encoded by WP_002319457.1.
- Secondary alcohol + NAD+ ⇌ H+ + Ketone + NADH in the cytosol. Secondary_alcohol:NAD+ oxidoreductase, encoded by EFME1039_RS14050 or WP_002319466.1 or WP_002318804.1 or WP_002319497.1.
- D-tagatofuranose 6-phosphate(2-) + CTP ⇌ D-tagatofuranose 1,6-bisphosphate(4-) + CDP + H+ in the cytosol. CTP:D-Tagatose 6-Phosphate 1-Phosphotransferase, encoded by E6A31_RS02690 [WP_002293834.1] or EFME1039_RS07365 or EFME1039_RS14105 or EFME1039_RS14785.
- D-tagatofuranose 6-phosphate(2-) + ITP(3-) ⇌ D-tagatofuranose 1,6-bisphosphate(4-) + H+ + IDP(3-) in the cytosol. ITP:D-Tagatose 6-Phosphate 1-Phosphotransferase, encoded by E6A31_RS02690 [WP_002293834.1] or EFME1039_RS07365 or EFME1039_RS14105 or EFME1039_RS14785.

Genes: EFME1039_RS15095, WP_002295271.1, EFME1039_RS09045, EFME1039_RS11870, EFME1039_RS15540, WP_002289003.1, WP_002299679.1, WP_002318762.1, WP_002319497.1, WP_002318804.1, EFME1039_RS14050, WP_002319466.1, WP_002319457.1, E6A31_RS02690, EFME1039_RS07365, EFME1039_RS14105, EFME1039_RS14785